Pathway: Microbial metabolism in diverse environments - Rhodococcus coprophilus (part 3 of 3)
KEGG pathway rcr01120
Organism: Rhodococcus coprophilus (Prokaryotes > Bacteria > Actinomycetota > Rhodococcus)
Projected from a reference pathway through KEGG orthologs, so not all of it need apply to this organism.

Further reactions:
Androsta-1,4-diene-3,17-dione <=> 9alpha-Hydroxyandrosta-1,4-diene-3,17-dione. Androsta-1,4-diene-3,17-dione + 2 Reduced ferredoxin + 2 H+ + Oxygen <=> 9alpha-Hydroxyandrosta-1,4-diene-3,17-dione + 2 Oxidized ferredoxin + H2O (R09860, EC 1.14.15.30). Catalysed by 3-ketosteroid 9alpha-monooxygenase subunit A: kshA_1 (NCTC10994_02098), kshA_2 (NCTC10994_02139), kshA_3 (NCTC10994_03234), kshA_4 (NCTC10994_03286), kshA_5 (NCTC10994_03312); 3-ketosteroid 9alpha-monooxygenase subunit B: kshB_1 (NCTC10994_02095), kshB_2 (NCTC10994_02986), hmp_2 (NCTC10994_03677).
3-Hydroxy-9,10-secoandrosta-1,3,5(10)-triene-9,17-dione <=> 3,4-Dihydroxy-9,10-secoandrosta-1,3,5(10)-triene-9,17-dione. 3-Hydroxy-9,10-secoandrosta-1,3,5(10)-triene-9,17-dione + Reduced FMN + Oxygen <=> 3,4-Dihydroxy-9,10-secoandrosta-1,3,5(10)-triene-9,17-dione + FMN + H2O (R09819, EC 1.14.14.12). Catalysed by 3-hydroxy-9,10-secoandrosta-1,3,5(10)-triene-9,17-dione monooxygenase: hsaA_1 (NCTC10994_02088), hsaA_2 (NCTC10994_02090), hsaA_3 (NCTC10994_02138), hsaA_4 (NCTC10994_03240), hsaA_5 (NCTC10994_03313).
3,4-Dihydroxy-9,10-secoandrosta-1,3,5(10)-triene-9,17-dione <=> 3-Hydroxy-5,9,17-trioxo-4,5:9,10-disecoandrosta-1(10),2-dien-4-oate. 3,4-Dihydroxy-9,10-secoandrosta-1,3,5(10)-triene-9,17-dione + Oxygen <=> 3-Hydroxy-5,9,17-trioxo-4,5:9,10-disecoandrosta-1(10),2-dien-4-oate (R04597, EC 1.13.11.25). Catalysed by 3,4-dihydroxy-9,10-secoandrosta-1,3,5(10)-triene-9,17-dione 4,5-dioxygenase: hsaC_1 (NCTC10994_02089), hsaC_2 (NCTC10994_02136), hsaC_3 (NCTC10994_03239), hsaC_4 (NCTC10994_03314).
Links 3-Hydroxy-5,9,17-trioxo-4,5:9,10-disecoandrosta-1(10),2-dien-4-oate and 3-[(3aS,4S,7aS)-7a-Methyl-1,5-dioxo-octahydro-1H-inden-4-yl]propanoate. 3-Hydroxy-5,9,17-trioxo-4,5:9,10-disecoandrosta-1(10),2-dien-4-oate + H2O <=> 3-[(3aS,4S,7aS)-7a-Methyl-1,5-dioxo-octahydro-1H-inden-4-yl]propanoate + (2Z,4Z)-2-Hydroxyhexa-2,4-dienoate (R09883, EC 3.7.1.17). Catalysed by 4,5:9,10-diseco-3-hydroxy-5,9,17-trioxoandrosta-1(10),2-diene-4-oate hydrolase: hsaD_2 (NCTC10994_02137).
3-[(3aS,4S,7aS)-7a-Methyl-1,5-dioxo-octahydro-1H-inden-4-yl]propanoate <=> 3-[(3aS,4S,7aS)-7a-Methyl-1,5-dioxo-octahydro-1H-inden-4-yl]propanoyl-CoA. ATP + 3-[(3aS,4S,7aS)-7a-Methyl-1,5-dioxo-octahydro-1H-inden-4-yl]propanoate + CoA <=> AMP + Diphosphate + 3-[(3aS,4S,7aS)-7a-Methyl-1,5-dioxo-octahydro-1H-inden-4-yl]propanoyl-CoA (R10769, EC 6.2.1.41). Catalysed by HIP---CoA ligase: fadD_6 (NCTC10994_02118), fadD_13 (NCTC10994_03067).
3-[(3aS,4S,7aS)-7a-Methyl-1,5-dioxo-octahydro-1H-inden-4-yl]propanoyl-CoA <=> 3-[(3aS,4S,5R,7aS)-5-Hydroxy-7a-methyl-1-oxooctahydro-1H-inden-4-yl]propanoyl-CoA (R13475, EC 1.1.-.-). Catalysed by hydroxylacyl dehydrogenase: lvr_3 (NCTC10994_02116).
(S)-Lactate <=> Pyruvate. (S)-Lactate + NAD+ <=> Pyruvate + NADH + H+ (R00703, EC 1.1.1.27). Catalysed by L-lactate dehydrogenase: ldh2 (NCTC10994_00769).
Cyclohexanone <=> epsilon-Caprolactone. Cyclohexanone + Oxygen + NADPH + H+ <=> epsilon-Caprolactone + NADP+ + H2O (R02231, EC 1.14.13.22). Catalysed by cyclohexanone monooxygenase: pamO_1 (NCTC10994_00950).
N-Succinyl-LL-2,6-diaminoheptanedioate <=> LL-2,6-Diaminoheptanedioate. N-Succinyl-LL-2,6-diaminoheptanedioate + H2O <=> Succinate + LL-2,6-Diaminoheptanedioate (R02734, EC 3.5.1.18). Catalysed by succinyl-diaminopimelate desuccinylase: dapE_3 (NCTC10994_01464).
LL-2,6-Diaminoheptanedioate <=> meso-2,6-Diaminoheptanedioate (R02735, EC 5.1.1.7). Catalysed by diaminopimelate epimerase: dapF (NCTC10994_00841).
meso-2,6-Diaminoheptanedioate <=> L-Lysine. meso-2,6-Diaminoheptanedioate <=> L-Lysine + CO2 (R00451, EC 4.1.1.20). Catalysed by diaminopimelate decarboxylase: lysA (NCTC10994_01183).
D-Fructose <=> D-Fructose 1-phosphate. Protein N(pi)-phospho-L-histidine + D-Fructose <=> Protein histidine + D-Fructose 1-phosphate (R03232, EC 2.7.1.202). Catalysed by fructose PTS system EIIBC or EIIC component: fruA (NCTC10994_00837).
2-Hydroxycyclohexan-1-one <=> 1-Oxa-2-oxo-3-hydroxycycloheptane. NADPH + 2-Hydroxycyclohexan-1-one + H+ + Oxygen <=> NADP+ + 1-Oxa-2-oxo-3-hydroxycycloheptane + H2O (R06622, EC 1.14.13.22). Catalysed by cyclohexanone monooxygenase: pamO_1.
2-Carboxy-2,5-dihydro-5-oxofuran-2-acetate <=> 2-Oxo-2,3-dihydrofuran-5-acetate. 2-Carboxy-2,5-dihydro-5-oxofuran-2-acetate <=> 2-Oxo-2,3-dihydrofuran-5-acetate + CO2 (R03470, EC 4.1.1.44). Catalysed by 4-carboxymuconolactone decarboxylase: NCTC10994_01564, NCTC10994_01895, NCTC10994_03021, NCTC10994_03042.
D-Allose 6-phosphate <=> D-Allulose 6-phosphate (R09030, EC 5.3.1.6). Catalysed by ribose 5-phosphate isomerase B: rpiB.
3-Hydroxy-3-(4-methylpent-3-en-1-yl)glutaryl-CoA <=> 7-Methyl-3-oxo-6-octenoyl-CoA. 3-Hydroxy-3-(4-methylpent-3-en-1-yl)glutaryl-CoA <=> 7-Methyl-3-oxo-6-octenoyl-CoA + Acetate (R08090, EC 4.1.3.4). Catalysed by hydroxymethylglutaryl-CoA lyase: yngG (NCTC10994_01381).
7-Methyl-3-oxo-6-octenoyl-CoA <=> 5-Methylhex-4-enoyl-CoA + Acetyl-CoA. 7-Methyl-3-oxo-6-octenoyl-CoA + CoA <=> 5-Methylhex-4-enoyl-CoA + Acetyl-CoA (R08091, EC 2.3.1.16). Catalysed by acetyl-CoA acyltransferase: fadA_1, fadA_2, pcaF, NCTC10994_03000, paaJ_1, fadA_4, paaJ_3, fadA_6.
(2E)-5-Methylhexa-2,4-dienoyl-CoA <=> 3-Hydroxy-5-methylhex-4-enoyl-CoA. (2E)-5-Methylhexa-2,4-dienoyl-CoA + H2O <=> 3-Hydroxy-5-methylhex-4-enoyl-CoA (R08093, EC 4.2.1.17). Catalysed by enoyl-CoA hydratase: echA8_3, NCTC10994_03308, NCTC10994_04047; 3-hydroxyacyl-CoA dehydrogenase / enoyl-CoA hydratase / 3-hydroxybutyryl-CoA epimerase: fadJ_2.
3-Hydroxy-5-methylhex-4-enoyl-CoA <=> 5-Methyl-3-oxo-4-hexenoyl-CoA. 3-Hydroxy-5-methylhex-4-enoyl-CoA + NAD+ <=> 5-Methyl-3-oxo-4-hexenoyl-CoA + NADH + H+ (R08094, EC 1.1.1.35). Catalysed by 3-hydroxyacyl-CoA dehydrogenase / enoyl-CoA hydratase / 3-hydroxybutyryl-CoA epimerase: fadJ_2.
5-Methyl-3-oxo-4-hexenoyl-CoA <=> 3-Methylcrotonyl-CoA. 5-Methyl-3-oxo-4-hexenoyl-CoA + CoA <=> 3-Methylcrotonyl-CoA + Acetyl-CoA (R08095, EC 2.3.1.16). Catalysed by acetyl-CoA acyltransferase: fadA_1, fadA_2, pcaF, NCTC10994_03000, paaJ_1, fadA_4, paaJ_3, fadA_6.
2-Chloromaleylacetate <=> 2-Maleylacetate. 2-Chloromaleylacetate + NADH <=> 2-Maleylacetate + NAD+ + Cl- (R05355, EC 1.3.1.32). Catalysed by maleylacetate reductase: tfdF.
O-Phospho-L-serine <=> 3-Phosphonooxypyruvate. O-Phospho-L-serine + 2-Oxoglutarate <=> 3-Phosphonooxypyruvate + L-Glutamate (R04173, EC 2.6.1.52). Catalysed by phosphoserine aminotransferase: serC (NCTC10994_01804).
2,3,4,5-Tetrahydrodipicolinate <=> (2S,4S)-4-Hydroxy-2,3,4,5-tetrahydrodipicolinate. 2,3,4,5-Tetrahydrodipicolinate + NAD+ + H2O <=> (2S,4S)-4-Hydroxy-2,3,4,5-tetrahydrodipicolinate + NADH + H+ (R04198, EC 1.17.1.8). Catalysed by 4-hydroxy-tetrahydrodipicolinate reductase: dapB (NCTC10994_00878).
2,3,4,5-Tetrahydrodipicolinate <=> (2S,4S)-4-Hydroxy-2,3,4,5-tetrahydrodipicolinate. 2,3,4,5-Tetrahydrodipicolinate + NADP+ + H2O <=> (2S,4S)-4-Hydroxy-2,3,4,5-tetrahydrodipicolinate + NADPH + H+ (R04199, EC 1.17.1.8). Catalysed by 4-hydroxy-tetrahydrodipicolinate reductase: dapB.
3-Chloro-cis,cis-muconate <=> Protoanemonin. 3-Chloro-cis,cis-muconate <=> Protoanemonin + Hydrochloric acid + CO2 (R05390, EC 5.5.1.1). Catalysed by muconate cycloisomerase: catB.
2-Bromomaleylacetate <=> 2-Maleylacetate. 2-Bromomaleylacetate + NADH + H+ <=> 2-Maleylacetate + NAD+ + Bromide (R07781, EC 1.3.1.32). Catalysed by maleylacetate reductase: tfdF.
2,3,4,5-Tetrahydrodipicolinate <=> N-Succinyl-2-L-amino-6-oxoheptanedioate. Succinyl-CoA + 2,3,4,5-Tetrahydrodipicolinate + H2O <=> CoA + N-Succinyl-2-L-amino-6-oxoheptanedioate (R04365, EC 2.3.1.117). Catalysed by 2,3,4,5-tetrahydropyridine-2,6-dicarboxylate N-succinyltransferase: dapD (NCTC10994_01465).
N-Succinyl-LL-2,6-diaminoheptanedioate <=> N-Succinyl-2-L-amino-6-oxoheptanedioate. N-Succinyl-LL-2,6-diaminoheptanedioate + 2-Oxoglutarate <=> N-Succinyl-2-L-amino-6-oxoheptanedioate + L-Glutamate (R04475, EC 2.6.1.17). Catalysed by acetylornithine/N-succinyldiaminopimelate aminotransferase: argD (NCTC10994_00268); N-succinyldiaminopimelate aminotransferase: dapC (NCTC10994_01833).
Chloroacetaldehyde <=> Chloroacetic acid. Chloroacetaldehyde + NAD+ + H2O <=> Chloroacetic acid + NADH + H+ (R05286, EC 1.2.1.3). Catalysed by aldehyde dehydrogenase (NAD+): NCTC10994_00953, NCTC10994_01244, NCTC10994_01892, gbsA, NCTC10994_03056, NCTC10994_03142.
4-Methylmuconolactone <=> 3-Methyl-cis,cis-hexadienedioate (R05300, EC 5.5.1.1). Catalysed by muconate cycloisomerase: catB.
trans-3-Chloro-2-propene-1-ol <=> trans-3-Chloroallyl aldehyde. trans-3-Chloro-2-propene-1-ol + NAD+ <=> trans-3-Chloroallyl aldehyde + NADH + H+ (R05233, EC 1.1.1.1). Catalysed by S-(hydroxymethyl)glutathione dehydrogenase / alcohol dehydrogenase: frmA; alcohol dehydrogenase, propanol-preferring: adh_3, NCTC10994_03182, adhT_2.
trans-3-Chloroallyl aldehyde <=> trans-3-Chloroacrylic acid. trans-3-Chloroallyl aldehyde + H2O <=> trans-3-Chloroacrylic acid + 2 H+ (R05237, EC 1.2.1.3). Catalysed by aldehyde dehydrogenase (NAD+): NCTC10994_00953, NCTC10994_01244, NCTC10994_01892, gbsA, NCTC10994_03056, NCTC10994_03142.
cis-3-Chloro-2-propene-1-ol <=> cis-3-Chloroallyl aldehyde. cis-3-Chloro-2-propene-1-ol + NAD+ <=> cis-3-Chloroallyl aldehyde + NADH + H+ (R05234, EC 1.1.1.1). Catalysed by S-(hydroxymethyl)glutathione dehydrogenase / alcohol dehydrogenase: frmA; alcohol dehydrogenase, propanol-preferring: adh_3, NCTC10994_03182, adhT_2.
cis-3-Chloroallyl aldehyde <=> cis-3-Chloroacrylic acid. cis-3-Chloroallyl aldehyde + H2O <=> cis-3-Chloroacrylic acid + 2 H+ (R05238, EC 1.2.1.3). Catalysed by aldehyde dehydrogenase (NAD+): NCTC10994_00953, NCTC10994_01244, NCTC10994_01892, gbsA, NCTC10994_03056, NCTC10994_03142.
2-Hydroxy-6-oxoocta-2,4,7-trienoate <=> 2-Hydroxy-2,4-pentadienoate + Acrylic acid. 2-Hydroxy-6-oxoocta-2,4,7-trienoate + H2O <=> 2-Hydroxy-2,4-pentadienoate + Acrylic acid (R05362, EC 3.7.1.9). Catalysed by 2-hydroxymuconate-semialdehyde hydrolase: bphD1.
Phenylacetaldehyde <=> Phenylacetic acid. Phenylacetaldehyde + NAD+ + H2O <=> Phenylacetic acid + NADH + H+ (R02536, EC 1.2.1.39). Catalysed by phenylacetaldehyde dehydrogenase: betB (NCTC10994_02054).
Benzoylacetyl-CoA <=> Benzoyl-CoA. Benzoylacetyl-CoA + CoA <=> Benzoyl-CoA + Acetyl-CoA (R05506, EC 2.3.1.16). Catalysed by acetyl-CoA acyltransferase: fadA_1, fadA_2, pcaF, NCTC10994_03000, paaJ_1, fadA_4, paaJ_3, fadA_6.
3-(3-Hydroxyphenyl)propanoic acid <=> 3-(2,3-Dihydroxyphenyl)propanoate. 3-(3-Hydroxyphenyl)propanoic acid + Oxygen + NADH + H+ <=> 3-(2,3-Dihydroxyphenyl)propanoate + H2O + NAD+ (R06786, EC 1.14.13.127). Catalysed by 3-(3-hydroxy-phenyl)propionate hydroxylase: mhpA_1, mhpA_2.
Phenylpropanoate <=> cis-3-(Carboxy-ethyl)-3,5-cyclo-hexadiene-1,2-diol. Phenylpropanoate + Oxygen + NADH + H+ <=> cis-3-(Carboxy-ethyl)-3,5-cyclo-hexadiene-1,2-diol + NAD+ (R06782, EC 1.14.12.19). Catalysed by 3-phenylpropionate/trans-cinnamate dioxygenase ferredoxin reductase component: bedA, thcD_1; 3-phenylpropionate/trans-cinnamate dioxygenase ferredoxin component: hcaC.
4-Chlorocatechol <=> 3-Chloro-cis,cis-muconate. 4-Chlorocatechol + Oxygen <=> 3-Chloro-cis,cis-muconate (R04258, EC 1.13.11.1). Catalysed by catechol 1,2-dioxygenase: catA1.
Urea-1-carboxylate <=> CO2. Urea-1-carboxylate + H2O <=> 2 CO2 + 2 Ammonia (R00005, EC 3.5.1.54). Catalysed by allophanate hydrolase: gatA_3 (NCTC10994_03485).
Limonene-1,2-epoxide <=> Limonene-1,2-diol. Limonene-1,2-epoxide + H2O <=> Limonene-1,2-diol (R05784, EC 3.3.2.8). Catalysed by limonene-1,2-epoxide hydrolase: limA (NCTC10994_01563).
2,5-Dichloro-4-oxohex-2-enedioate <=> 2-Chloro-3-oxoadipate. 2,5-Dichloro-4-oxohex-2-enedioate + 2 NADH + 2 H+ <=> 2-Chloro-3-oxoadipate + Hydrochloric acid + 2 NAD+ (R06848, EC 1.3.1.32). Catalysed by maleylacetate reductase: tfdF.
4'-Hydroxyacetophenone <=> 4-Hydroxyphenyl acetate. 4'-Hydroxyacetophenone + NADPH + H+ + Oxygen <=> 4-Hydroxyphenyl acetate + NADP+ + H2O (R06892, EC 1.14.13.84). Catalysed by 4-hydroxyacetophenone monooxygenase: hapE_4 (NCTC10994_03316).
1-Hydroxymethylnaphthalene <=> 1-Naphthaldehyde. 1-Hydroxymethylnaphthalene + NAD+ <=> 1-Naphthaldehyde + NADH + H+ (R06917, EC 1.1.1.1). Catalysed by S-(hydroxymethyl)glutathione dehydrogenase / alcohol dehydrogenase: frmA; alcohol dehydrogenase, propanol-preferring: adh_3, NCTC10994_03182, adhT_2.
(2-Naphthyl)methanol <=> 2-Naphthaldehyde. (2-Naphthyl)methanol + NAD+ <=> 2-Naphthaldehyde + NADH + H+ (R06927, EC 1.1.1.1). Catalysed by S-(hydroxymethyl)glutathione dehydrogenase / alcohol dehydrogenase: frmA; alcohol dehydrogenase, propanol-preferring: adh_3, NCTC10994_03182, adhT_2.
2-Phenylacetamide <=> Phenylacetic acid. 2-Phenylacetamide + H2O <=> Phenylacetic acid + Ammonia (R02540, EC 3.5.1.4). Catalysed by amidase: nylA, gatA_6.
Thiobenzamide <=> Thiobenzamide S-oxide. Thiobenzamide + Oxygen + NADPH + H+ <=> Thiobenzamide S-oxide + NADP+ + H2O (R07836, EC 1.14.13.-). Catalysed by monooxygenase: ethA_2 (NCTC10994_02665).
Thiobenzamide S-oxide <=> Thiobenzamide S,S-dioxide. Thiobenzamide S-oxide + NADPH + H+ + Oxygen <=> Thiobenzamide S,S-dioxide + NADP+ + H2O (R07837, EC 1.14.13.-). Catalysed by monooxygenase: ethA_2.
Benzamide <=> Benzoate. Benzamide + H2O <=> Benzoate + Ammonia (R05590, EC 3.5.1.4). Catalysed by amidase: nylA, gatA_6.
Trinitrotoluene <=> 4-Hydroxylamino-2,6-dinitrotoluene. Trinitrotoluene + 2 NADPH + 2 H+ <=> 4-Hydroxylamino-2,6-dinitrotoluene + 2 NADP+ + H2O (R08014, EC 1.-.-.-). Catalysed by N-ethylmaleimide reductase: nemA (NCTC10994_03396).
Trinitrotoluene <=> 4-Hydroxylamino-2,6-dinitrotoluene. Trinitrotoluene + 2 NADH + 2 H+ <=> 4-Hydroxylamino-2,6-dinitrotoluene + 2 NAD+ + H2O (R08017, EC 1.-.-.-). Catalysed by N-ethylmaleimide reductase: nemA.
Trinitrotoluene <=> 2-Hydroxylamino-4,6-dinitrotoluene. Trinitrotoluene + 2 NADH + 2 H+ <=> 2-Hydroxylamino-4,6-dinitrotoluene + 2 NAD+ + H2O (R08042, EC 1.-.-.-). Catalysed by N-ethylmaleimide reductase: nemA.
Links (R)-(+)-Citronellal and Citronellate. (R)-(+)-Citronellal + NAD+ + H2O <=> Citronellate + NADH + H+ (R08087, EC 1.2.1.-). Catalysed by citronellol/citronellal dehydrogenase: ycdF_3 (NCTC10994_02981), NCTC10994_02997.
Links (S)-(-)-Citronellal and Citronellate. (S)-(-)-Citronellal + NAD+ + H2O <=> Citronellate + NADH + H+ (R08096, EC 1.2.1.-). Catalysed by citronellol/citronellal dehydrogenase: ycdF_3, NCTC10994_02997.
2-Fluorobenzoate <=> 2-Fluorocyclohexadiene-cis,cis-1,2-diol-1-carboxylate. 2-Fluorobenzoate + NADH + H+ + Oxygen <=> 2-Fluorocyclohexadiene-cis,cis-1,2-diol-1-carboxylate + NAD+ (R08100, EC 1.14.12.10). Catalysed by benzoate/toluate 1,2-dioxygenase subunit alpha: benA; benzoate/toluate 1,2-dioxygenase subunit beta: benB; benzoate/toluate 1,2-dioxygenase reductase component: benC.
2-Fluorobenzoate <=> 6-Fluorocyclohexadiene-cis,cis-1,2-diol-1-carboxylate. 2-Fluorobenzoate + NADH + H+ + Oxygen <=> 6-Fluorocyclohexadiene-cis,cis-1,2-diol-1-carboxylate + NAD+ (R08101, EC 1.14.12.10). Catalysed by benzoate/toluate 1,2-dioxygenase subunit alpha: benA; benzoate/toluate 1,2-dioxygenase subunit beta: benB; benzoate/toluate 1,2-dioxygenase reductase component: benC.
3-Fluorocatechol <=> 2-Fluoro-cis,cis-muconate. 3-Fluorocatechol + Oxygen <=> 2-Fluoro-cis,cis-muconate (R08114, EC 1.13.11.1). Catalysed by catechol 1,2-dioxygenase: catA1.
4-Fluorocatechol <=> 3-Fluoro-cis,cis-muconate. 4-Fluorocatechol + Oxygen <=> 3-Fluoro-cis,cis-muconate (R08115, EC 1.13.11.1). Catalysed by catechol 1,2-dioxygenase: catA1.
3-Fluoro-cis,cis-muconate <=> 4-Fluoromuconolactone (R08116, EC 5.5.1.1). Catalysed by muconate cycloisomerase: catB.
3-Fluorobenzoate <=> 3-Fluorocyclohexadiene-cis,cis-1,2-diol-1-carboxylate. 3-Fluorobenzoate + NADH + Oxygen + H+ <=> 3-Fluorocyclohexadiene-cis,cis-1,2-diol-1-carboxylate + NAD+ (R08108, EC 1.14.12.10). Catalysed by benzoate/toluate 1,2-dioxygenase subunit alpha: benA; benzoate/toluate 1,2-dioxygenase subunit beta: benB; benzoate/toluate 1,2-dioxygenase reductase component: benC.
3-Fluorocyclohexadiene-cis,cis-1,2-diol-1-carboxylate <=> 3-Fluorocatechol. 3-Fluorocyclohexadiene-cis,cis-1,2-diol-1-carboxylate + NAD+ <=> 3-Fluorocatechol + NADH + CO2 + H+ (R08111, EC 1.3.1.25). Catalysed by dihydroxycyclohexadiene carboxylate dehydrogenase: benD.
3-Fluorobenzoate <=> 5-Fluorocyclohexadiene-cis,cis-1,2-diol-1-carboxylate. 3-Fluorobenzoate + NADH + H+ + Oxygen <=> 5-Fluorocyclohexadiene-cis,cis-1,2-diol-1-carboxylate + NAD+ (R08109, EC 1.14.12.10). Catalysed by benzoate/toluate 1,2-dioxygenase subunit alpha: benA; benzoate/toluate 1,2-dioxygenase subunit beta: benB; benzoate/toluate 1,2-dioxygenase reductase component: benC.
5-Fluorocyclohexadiene-cis,cis-1,2-diol-1-carboxylate <=> 4-Fluorocatechol. 5-Fluorocyclohexadiene-cis,cis-1,2-diol-1-carboxylate + NAD+ <=> 4-Fluorocatechol + NADH + CO2 + H+ (R08112, EC 1.3.1.25). Catalysed by dihydroxycyclohexadiene carboxylate dehydrogenase: benD.
4-Fluorobenzoate <=> 4-Fluorocyclohexadiene-cis,cis-1,2-diol-1-carboxylate. 4-Fluorobenzoate + NADH + H+ + Oxygen <=> 4-Fluorocyclohexadiene-cis,cis-1,2-diol-1-carboxylate + NAD+ (R08110, EC 1.14.12.10). Catalysed by benzoate/toluate 1,2-dioxygenase subunit alpha: benA; benzoate/toluate 1,2-dioxygenase subunit beta: benB; benzoate/toluate 1,2-dioxygenase reductase component: benC.
4-Fluorocyclohexadiene-cis,cis-1,2-diol-1-carboxylate <=> 4-Fluorocatechol. 4-Fluorocyclohexadiene-cis,cis-1,2-diol-1-carboxylate + NAD+ <=> 4-Fluorocatechol + NADH + CO2 + H+ (R08113, EC 1.3.1.25). Catalysed by dihydroxycyclohexadiene carboxylate dehydrogenase: benD.
Tetrachlorocatechol <=> Tetrachloro-cis,cis-muconate. Tetrachlorocatechol + Oxygen <=> Tetrachloro-cis,cis-muconate (R09134, EC 1.13.11.1). Catalysed by catechol 1,2-dioxygenase: catA1.
2,3,5-Trichloromaleylacetate <=> 2,4-Dichloro-3-oxoadipate. 2,3,5-Trichloromaleylacetate + 2 NADH + 2 H+ <=> 2,4-Dichloro-3-oxoadipate + 2 NAD+ + Hydrochloric acid (R09137, EC 1.3.1.32). Catalysed by maleylacetate reductase: tfdF.
2,3,5-Trichloromaleylacetate <=> 2,4-Dichloro-3-oxoadipate. 2,3,5-Trichloromaleylacetate + 2 NADPH + 2 H+ <=> 2,4-Dichloro-3-oxoadipate + 2 NADP+ + Hydrochloric acid (R09138, EC 1.3.1.32). Catalysed by maleylacetate reductase: tfdF.
2-Chloro-5-methylmaleylacetate <=> 5-Methylmaleylacetate. 2-Chloro-5-methylmaleylacetate + NADH + H+ <=> 5-Methylmaleylacetate + NAD+ + Hydrochloric acid (R09223, EC 1.3.1.32). Catalysed by maleylacetate reductase: tfdF.
5-Methylmaleylacetate <=> 2-Methyl-3-oxoadipate. 5-Methylmaleylacetate + NADH + H+ <=> 2-Methyl-3-oxoadipate + NAD+ (R09224, EC 1.3.1.32). Catalysed by maleylacetate reductase: tfdF.
(4S)-Limonene-1,2-epoxide <=> (1R,2R,4S)-Limonene-1,2-diol. (4S)-Limonene-1,2-epoxide + H2O <=> (1R,2R,4S)-Limonene-1,2-diol (R09387, EC 3.3.2.8). Catalysed by limonene-1,2-epoxide hydrolase: limA.
5-Androstene-3,17-dione <=> Androstenedione (R09955, EC 5.3.3.1). Catalysed by steroid Delta-isomerase: NCTC10994_02070, ksi_1 (NCTC10994_02099), ksi_2 (NCTC10994_02659), ksi_3 (NCTC10994_03283).
Links beta-Citronellol and (R)-(+)-Citronellal. beta-Citronellol + NAD+ <=> (R)-(+)-Citronellal + NADH + H+ (R10125, EC 1.1.1.-). Catalysed by citronellol/citronellal dehydrogenase: ycdF_3, NCTC10994_02997.
Links (-)-Citronellol and (S)-(-)-Citronellal. (-)-Citronellol + NAD+ <=> (S)-(-)-Citronellal + NADH + H+ (R10126, EC 1.1.1.-). Catalysed by citronellol/citronellal dehydrogenase: ycdF_3, NCTC10994_02997.
Methanesulfonic acid <=> Sulfite. Methanesulfonic acid + Reduced FMN + Oxygen <=> FMN + Sulfite + H2O + Formaldehyde (R10206, EC 1.14.14.34, 1.14.14.5). Catalysed by alkanesulfonate monooxygenase: ssuD_1 (NCTC10994_02351), ssuD_2 (NCTC10994_03827).
3,24-Dioxocholest-4-en-26-oyl-CoA <=> 3-Oxochol-4-en-24-oyl-CoA. 3,24-Dioxocholest-4-en-26-oyl-CoA + CoA <=> 3-Oxochol-4-en-24-oyl-CoA + Propanoyl-CoA (R13467, EC 2.3.1.16). Catalysed by acetyl-CoA acyltransferase: fadA_1, fadA_2, pcaF, NCTC10994_03000, paaJ_1, fadA_4, paaJ_3, fadA_6.
3-Oxochol-4-en-24-oyl-CoA <=> 3-Oxochol-4,22-dien-24-oyl-CoA. 3-Oxochol-4-en-24-oyl-CoA + Acceptor <=> 3-Oxochol-4,22-dien-24-oyl-CoA + Reduced acceptor (R13468, EC 1.3.99.-). Catalysed by 3-oxochol-4-en-24-oyl-CoA dehydrogenase: bbsG_4 (NCTC10994_02157).
(22S)-Hydroxy-3-oxochol-4-en-24-oyl-CoA <=> 3,22-Dioxochol-4-en-24-oyl-CoA. (22S)-Hydroxy-3-oxochol-4-en-24-oyl-CoA + NAD+ <=> 3,22-Dioxochol-4-en-24-oyl-CoA + NADH + H+ (R13470, EC 1.1.1.-). Catalysed by (22S)-hydroxy-3-oxochol-4-en-24-oyl-CoA dehydrogenase: NCTC10994_01071, fabG_7 (NCTC10994_02039).
3,22-Dioxochol-4-en-24-oyl-CoA <=> 3-Oxopregnene-20-carboxyl-CoA. 3,22-Dioxochol-4-en-24-oyl-CoA + CoA <=> 3-Oxopregnene-20-carboxyl-CoA + Acetyl-CoA (R13471, EC 2.3.1.16). Catalysed by acetyl-CoA acyltransferase: fadA_1, fadA_2, pcaF, NCTC10994_03000, paaJ_1, fadA_4, paaJ_3, fadA_6.
3-Oxo-4,17-pregnadiene-20-carboxyl-CoA <=> 17-Hydroxy-3-oxo-4-pregnene-20-carboxyl-CoA. 3-Oxo-4,17-pregnadiene-20-carboxyl-CoA + H2O <=> 17-Hydroxy-3-oxo-4-pregnene-20-carboxyl-CoA (R13473, EC 4.2.1.-). Catalysed by 3-oxo-4,17-pregnadiene-20-carboxyl-CoA hydratase alpha subunit: NCTC10994_02079, NCTC10994_02154; 3-oxo-4,17-pregnadiene-20-carboxyl-CoA hydratase beta subunit: NCTC10994_02081, NCTC10994_02153.
17-Hydroxy-3-oxo-4-pregnene-20-carboxyl-CoA <=> Androstenedione. 17-Hydroxy-3-oxo-4-pregnene-20-carboxyl-CoA <=> Androstenedione + Propanoyl-CoA (R13474, EC 4.1.3.-). Catalysed by 17-hydroxy-3-oxo-4-pregnene-20-carboxyl-CoA lyase: NCTC10994_02082, NCTC10994_02152.
(2E)-3-[(3aS,4S,5R,7aS)-5-Hydroxy-7a-methyl-1-oxooctahydro-1H-inden-4-yl]prop-2-enoyl-CoA <=> 3-[(3aS,4S,5R,7aS)-5-Hydroxy-7a-methyl-1-oxooctahydro-1H-inden-4-yl]-3-hydroxypropanoyl-CoA. (2E)-3-[(3aS,4S,5R,7aS)-5-Hydroxy-7a-methyl-1-oxooctahydro-1H-inden-4-yl]prop-2-enoyl-CoA + H2O <=> 3-[(3aS,4S,5R,7aS)-5-Hydroxy-7a-methyl-1-oxooctahydro-1H-inden-4-yl]-3-hydroxypropanoyl-CoA (R13477, EC 4.2.1.-). Catalysed by enoyl-CoA hydratase: NCTC10994_03102.
3-[(3aS,4S,5R,7aS)-5-Hydroxy-7a-methyl-1-oxooctahydro-1H-inden-4-yl]-3-oxopropanoyl-CoA <=> (3aS,4S,5R,7aS)-5-Hydroxy-7a-methyl-1-oxooctahydro-1H-indene-4-carboxyl-CoA + Acetyl-CoA. 3-[(3aS,4S,5R,7aS)-5-Hydroxy-7a-methyl-1-oxooctahydro-1H-inden-4-yl]-3-oxopropanoyl-CoA + CoA <=> (3aS,4S,5R,7aS)-5-Hydroxy-7a-methyl-1-oxooctahydro-1H-indene-4-carboxyl-CoA + Acetyl-CoA (R13479, EC 2.3.1.16). Catalysed by acetyl-CoA acyltransferase: fadA_1, fadA_2, pcaF, NCTC10994_03000, paaJ_1, fadA_4, paaJ_3, fadA_6.
(3aS,4S,5R,7aS)-5-Hydroxy-7a-methyl-1-oxooctahydro-1H-indene-4-carboxyl-CoA <=> (7aS)-7a-Methyl-1,5-dioxo-2,3,5,6,7,7a-hexahydro-1H-indene-4-carboxyl-CoA (R13480). Catalysed by hydroxylacyl dehydrogenase: lvr_3; acyl-CoA dehydrogenase: NCTC10994_02107.
(3R)-2-(2-carboxyethyl)-3-methyl-6-oxocyclohex-1-ene-1-carboxyl-CoA <=> 9-Carboxy-6-methyl-3,7-dioxononanoyl-CoA. (3R)-2-(2-carboxyethyl)-3-methyl-6-oxocyclohex-1-ene-1-carboxyl-CoA + H2O <=> 9-Carboxy-6-methyl-3,7-dioxononanoyl-CoA (R13482, EC 4.1.-.-). Catalysed by COCHEA-CoA hydrolase alpha subunit: gctA (NCTC10994_02105); COCHEA-CoA hydrolase beta subunit: catJ (NCTC10994_02106).
9-Carboxy-6-methyl-3,7-dioxononanoyl-CoA <=> 7-Carboxy-4-methyl-5-oxoheptanoyl-CoA. 9-Carboxy-6-methyl-3,7-dioxononanoyl-CoA + CoA <=> 7-Carboxy-4-methyl-5-oxoheptanoyl-CoA + Acetyl-CoA (R13483, EC 2.3.1.16). Catalysed by acetyl-CoA acyltransferase: fadA_1, fadA_2, pcaF, NCTC10994_03000, paaJ_1, fadA_4, paaJ_3, fadA_6.
Guanidine <=> Carboxyguanidine. ATP + Guanidine + HCO3- <=> ADP + Orthophosphate + Carboxyguanidine (R13626, EC 6.3.4.26). Catalysed by urea/guanidine carboxylase: NCTC10994_01344, accA1_2 (NCTC10994_03486).
Carboxyguanidine <=> Urea-1-carboxylate. Carboxyguanidine + H2O <=> Urea-1-carboxylate + Ammonia (R13628, EC 3.5.1.140). Catalysed by carboxyguanidine deiminase: NCTC10994_01346; carboxyguanidine deiminase: NCTC10994_01345.

Other genes on the map:
frc_9 (NCTC10994_03384): alpha-methylacyl-CoA racemase [K01796; EC 5.1.99.4]
thcC (NCTC10994_03302): ferredoxin [K04755]
NCTC10994_02156: acyl-CoA dehydrogenase [K22821; EC 1.3.99.-]
NCTC10994_02155: acyl-CoA dehydrogenase [K22822; EC 1.3.99.-]
NCTC10994_01067: dehydrogenase [K28218; EC 4.2.1.-]
hsd4B (NCTC10994_02143): 2-enoyl acyl-CoA hydratase [K28218; EC 4.2.1.-]
NCTC10994_02122: acyl-CoA dehydrogenase [K28221; EC 1.3.99.-]
NCTC10994_02117: acyl-CoA dehydrogenase [K28222; EC 1.3.99.-]
NCTC10994_02077: short chain dehydrogenase [K28225; EC 1.1.-.-]
echA8_5 (NCTC10994_02104): enoyl-CoA hydratase [K28227; EC 4.1.-.-]
caiA_1 (NCTC10994_02120): acyl-CoA dehydrogenase [K28230; EC 1.3.99.-]
NCTC10994_02121: acyl-CoA dehydrogenase [K28231; EC 1.3.99.-]
menB_1 (NCTC10994_02119): enoyl-CoA hydratase [K28232; EC 4.2.1.-]
echA8_10 (NCTC10994_03007): enoyl-CoA hydratase [K28232; EC 4.2.1.-]

Modules complete in this genome:
Ectoine biosynthesis, aspartate => ectoine (M00033)
Pentose phosphate pathway (Pentose phosphate cycle) (M00004)
Pentose phosphate pathway, oxidative phase, glucose-6P => ribulose-5P (M00006)
Pentose phosphate pathway, non-oxidative phase, fructose-6P => ribose-5P (M00007)
Assimilatory sulfate reduction, sulfate => H2S (M00176)
Dissimilatory nitrate reduction, nitrate => ammonia (M00530)
Benzoate degradation, benzoate => catechol / methylbenzoate => methylcatechol (M00551)
Catechol ortho-cleavage, catechol => 3-oxoadipate (M00568)
Phosphate acetyltransferase-acetate kinase pathway, acetyl-CoA => acetate (M00579)
